AA7 (Toepfer-Lab/C7-maize-syncom): Transport, ABC system
Organism: an organism or community that the file does not name
35 reactions and 62 genes.
The model file names no subsystems; reactions are grouped by the subsystem or pathway that their identifiers have in BiGG, VMH, KEGG or MetaCyc, so a group may be only a fragment of its pathway.

1. GABA transport via ABC system  periplasm
   4-Aminobutanoate [periplasm] + ATP [cytosol] + H2O [cytosol] → 4-Aminobutanoate [cytosol] + ADP [cytosol] + H+ [cytosol] + Phosphate [cytosol]
   Genes: WP_027919924.1 and WP_079227542.1 and WP_079227543.1 and WP_079227544.1

2. Cis 4 Hydroxy D proline transport via ABC system
   Cis 4 Hydroxy D proline [periplasm] + ATP [cytosol] + H2O [cytosol] → Cis 4 Hydroxy D proline [cytosol] + ADP [cytosol] + H+ [cytosol] + Phosphate [cytosol]
   Genes: WP_079229309.1

3. Trans 4 Hydroxy D proline transport via ABC system
   Trans 4 Hydroxy L proline [periplasm] + ATP [cytosol] + H2O [cytosol] → Trans 4 Hydroxy L proline [cytosol] + ADP [cytosol] + H+ [cytosol] + Phosphate [cytosol]
   Genes: WP_079229309.1

4. L Alaninylglutamate  LalaLglu  transport via ABC system  periplasm
   L-alanine-L-glutamate [periplasm] + ATP [cytosol] + H2O [cytosol] → L-alanine-L-glutamate [cytosol] + ADP [cytosol] + H+ [cytosol] + Phosphate [cytosol]
   Genes: (WP_027920247.1 and WP_027920250.1 and WP_079229625.1 and WP_079229629.1 and WP_079229630.1) or (WP_027920247.1 and WP_027920250.1 and WP_079229626.1 and WP_079229629.1 and WP_079229630.1) or (WP_027920247.1 and WP_027920250.1 and WP_079229628.1 and WP_079229629.1 and WP_079229630.1)

5. L Alaninylhistidine  Ala His  transport via ABC system  periplasm
   L alaninylhistidine [periplasm] + ATP [cytosol] + H2O [cytosol] → ADP [cytosol] + L alaninylhistidine [cytosol] + H+ [cytosol] + Phosphate [cytosol]
   Genes: (WP_027920247.1 and WP_027920250.1 and WP_079229625.1 and WP_079229629.1 and WP_079229630.1) or (WP_027920247.1 and WP_027920250.1 and WP_079229626.1 and WP_079229629.1 and WP_079229630.1) or (WP_027920247.1 and WP_027920250.1 and WP_079229628.1 and WP_079229629.1 and WP_079229630.1)

6. L Alaninylleucine  Ala Leu  transport via ABC system  periplasm
   L alaninylleucine [periplasm] + ATP [cytosol] + H2O [cytosol] → ADP [cytosol] + L alaninylleucine [cytosol] + H+ [cytosol] + Phosphate [cytosol]
   Genes: (WP_027920247.1 and WP_027920250.1 and WP_079229625.1 and WP_079229629.1 and WP_079229630.1) or (WP_027920247.1 and WP_027920250.1 and WP_079229626.1 and WP_079229629.1 and WP_079229630.1) or (WP_027920247.1 and WP_027920250.1 and WP_079229628.1 and WP_079229629.1 and WP_079229630.1)

7. L Alaninylthreonine  Ala thr  transport via ABC system  periplasm
   L alaninylthreonine [periplasm] + ATP [cytosol] + H2O [cytosol] → ADP [cytosol] + L alaninylthreonine [cytosol] + H+ [cytosol] + Phosphate [cytosol]
   Genes: (WP_027920247.1 and WP_027920250.1 and WP_079229625.1 and WP_079229629.1 and WP_079229630.1) or (WP_027920247.1 and WP_027920250.1 and WP_079229626.1 and WP_079229629.1 and WP_079229630.1) or (WP_027920247.1 and WP_027920250.1 and WP_079229628.1 and WP_079229629.1 and WP_079229630.1)

8. L Alaninyltryptophan  Ala Trp  transport via ABC system  periplasm
   L alaninyltryptophan [periplasm] + ATP [cytosol] + H2O [cytosol] → ADP [cytosol] + L alaninyltryptophan [cytosol] + H+ [cytosol] + Phosphate [cytosol]
   Genes: (WP_027920247.1 and WP_027920250.1 and WP_079229625.1 and WP_079229629.1 and WP_079229630.1) or (WP_027920247.1 and WP_027920250.1 and WP_079229626.1 and WP_079229629.1 and WP_079229630.1) or (WP_027920247.1 and WP_027920250.1 and WP_079229628.1 and WP_079229629.1 and WP_079229630.1)

9. Beta alanyl L alanine transport via ABC system  periplasm
   ATP [cytosol] + Beta alanylL alanine [periplasm] + H2O [cytosol] → ADP [cytosol] + Beta alanylL alanine [cytosol] + H+ [cytosol] + Phosphate [cytosol]
   Genes: (WP_027920247.1 and WP_027920250.1 and WP_079229625.1 and WP_079229629.1 and WP_079229630.1) or (WP_027920247.1 and WP_027920250.1 and WP_079229626.1 and WP_079229629.1 and WP_079229630.1) or (WP_027920247.1 and WP_027920250.1 and WP_079229628.1 and WP_079229629.1 and WP_079229630.1)

10. Beta alanyl beta alanine transport via ABC system  periplasm
   ATP [cytosol] + Beta alanyl beta alanine [periplasm] + H2O [cytosol] → ADP [cytosol] + Beta alanyl beta alanine [cytosol] + H+ [cytosol] + Phosphate [cytosol]
   Genes: (WP_027920247.1 and WP_027920250.1 and WP_079229625.1 and WP_079229629.1 and WP_079229630.1) or (WP_027920247.1 and WP_027920250.1 and WP_079229626.1 and WP_079229629.1 and WP_079229630.1) or (WP_027920247.1 and WP_027920250.1 and WP_079229628.1 and WP_079229629.1 and WP_079229630.1)

11. Beta alanyl L glycine transport via ABC system  periplasm
   ATP [cytosol] + Beta alanylL glycine [periplasm] + H2O [cytosol] → ADP [cytosol] + Beta alanylL glycine [cytosol] + H+ [cytosol] + Phosphate [cytosol]
   Genes: (WP_027920247.1 and WP_027920250.1 and WP_079229625.1 and WP_079229629.1 and WP_079229630.1) or (WP_027920247.1 and WP_027920250.1 and WP_079229626.1 and WP_079229629.1 and WP_079229630.1) or (WP_027920247.1 and WP_027920250.1 and WP_079229628.1 and WP_079229629.1 and WP_079229630.1)

12. Beta alanyl L leucine transport via ABC system  periplasm
   ATP [cytosol] + Beta alanylL leucine [periplasm] + H2O [cytosol] → ADP [cytosol] + Beta alanylL leucine [cytosol] + H+ [cytosol] + Phosphate [cytosol]
   Genes: (WP_027920247.1 and WP_027920250.1 and WP_079229625.1 and WP_079229629.1 and WP_079229630.1) or (WP_027920247.1 and WP_027920250.1 and WP_079229626.1 and WP_079229629.1 and WP_079229630.1) or (WP_027920247.1 and WP_027920250.1 and WP_079229628.1 and WP_079229629.1 and WP_079229630.1)

13. Beta alanyl L alanine transport via ABC system  periplasm
   ATP [cytosol] + Beta Alaninamide [periplasm] + H2O [cytosol] → ADP [cytosol] + Beta Alaninamide [cytosol] + H+ [cytosol] + Phosphate [cytosol]
   Genes: (WP_027920247.1 and WP_027920250.1 and WP_079229625.1 and WP_079229629.1 and WP_079229630.1) or (WP_027920247.1 and WP_027920250.1 and WP_079229626.1 and WP_079229629.1 and WP_079229630.1) or (WP_027920247.1 and WP_027920250.1 and WP_079229628.1 and WP_079229629.1 and WP_079229630.1)

14. Carnosine transport via ABC system  periplasm
   ATP [cytosol] + L-Carnosine [periplasm] + H2O [cytosol] → ADP [cytosol] + L-Carnosine [cytosol] + H+ [cytosol] + Phosphate [cytosol]
   Genes: (WP_027920247.1 and WP_027920250.1 and WP_079229625.1 and WP_079229629.1 and WP_079229630.1) or (WP_027920247.1 and WP_027920250.1 and WP_079229626.1 and WP_079229629.1 and WP_079229630.1) or (WP_027920247.1 and WP_027920250.1 and WP_079229628.1 and WP_079229629.1 and WP_079229630.1)

15. Choline sulfate ABC transporter
   ATP [cytosol] + Choline sulfate [periplasm] + H2O [cytosol] → ADP [cytosol] + Choline sulfate [cytosol] + H+ [cytosol] + Phosphate [cytosol]
   Genes: WP_079230237.1 or (WP_027920258.1 and WP_079229636.1 and WP_079229637.1) or (WP_060485333.1 and WP_079229636.1 and WP_079229637.1)

16. D lysine transport via ABC system  periplasm
   ATP [cytosol] + H2O [cytosol] + D-Lysine [periplasm] → ADP [cytosol] + H+ [cytosol] + D-Lysine [cytosol] + Phosphate [cytosol]
   Genes: (WP_027917578.1 and WP_079226222.1 and WP_079230456.1 and WP_079230457.1) or (WP_027921087.1 and WP_027921088.1 and WP_027921089.1 and WP_027921090.1) or (WP_060485113.1 and WP_079228363.1 and WP_079228364.1 and WP_079228366.1)

17. Glycine betaine transport via ABC system  periplasm
   ATP [cytosol] + N,N-Dimethylglycine [periplasm] + H2O [cytosol] → ADP [cytosol] + N,N-Dimethylglycine [cytosol] + H+ [cytosol] + Phosphate [cytosol]
   Genes: WP_027917566.1 and WP_079226231.1 and WP_177408542.1

18. Dimethyl sulfone transport via ABC system  periplasm
   ATP [cytosol] + Dimethyl sulfone [periplasm] + H2O [cytosol] → ADP [cytosol] + Dimethyl sulfone [cytosol] + H+ [cytosol] + Phosphate [cytosol]
   Genes: (WP_027917620.1 and WP_027917621.1 and WP_079230424.1) or (WP_027917626.1 and WP_079230420.1 and WP_079230421.1)

19. D Ornithine transport via ABC system  periplasm
   ATP [cytosol] + H2O [cytosol] + D-Ornithine [periplasm] → ADP [cytosol] + H+ [cytosol] + D-Ornithine [cytosol] + Phosphate [cytosol]
   Genes: WP_027917578.1 and WP_079226222.1 and WP_079230456.1 and WP_079230457.1

20. D valine transport via ABC system  periplasm
   ATP [cytosol] + H2O [cytosol] + D Valine [periplasm] → ADP [cytosol] + H+ [cytosol] + Phosphate [cytosol] + D Valine [cytosol]
   Genes: WP_027920768.1 and WP_054887845.1 and WP_079229898.1 and WP_079229899.1 and WP_079229900.1

21. L Glycinylglutamine  Gly Gln  transport via ABC system  periplasm
   ATP [cytosol] + L glycinylglutamine [periplasm] + H2O [cytosol] → ADP [cytosol] + L glycinylglutamine [cytosol] + H+ [cytosol] + Phosphate [cytosol]
   Genes: (WP_027920247.1 and WP_027920250.1 and WP_079229625.1 and WP_079229629.1 and WP_079229630.1) or (WP_027920247.1 and WP_027920250.1 and WP_079229626.1 and WP_079229629.1 and WP_079229630.1) or (WP_027920247.1 and WP_027920250.1 and WP_079229628.1 and WP_079229629.1 and WP_079229630.1)

22. L Glycinylglutamate  Gly Glu  transport via ABC system  periplasm
   ATP [cytosol] + L glycinylglutamate [periplasm] + H2O [cytosol] → ADP [cytosol] + L glycinylglutamate [cytosol] + H+ [cytosol] + Phosphate [cytosol]
   Genes: (WP_027920247.1 and WP_027920250.1 and WP_079229625.1 and WP_079229629.1 and WP_079229630.1) or (WP_027920247.1 and WP_027920250.1 and WP_079229626.1 and WP_079229629.1 and WP_079229630.1) or (WP_027920247.1 and WP_027920250.1 and WP_079229628.1 and WP_079229629.1 and WP_079229630.1)

23. L Glycinilglycine  Gly Gly  transport via ABC system  periplasm
   ATP [cytosol] + Glycylglycine [periplasm] + H2O [cytosol] → ADP [cytosol] + Glycylglycine [cytosol] + H+ [cytosol] + Phosphate [cytosol]
   Genes: (WP_027920247.1 and WP_027920250.1 and WP_079229625.1 and WP_079229629.1 and WP_079229630.1) or (WP_027920247.1 and WP_027920250.1 and WP_079229626.1 and WP_079229629.1 and WP_079229630.1) or (WP_027920247.1 and WP_027920250.1 and WP_079229628.1 and WP_079229629.1 and WP_079229630.1)

24. L Glycinylmethionine  Gly Met  transport via ABC system  periplasm
   ATP [cytosol] + L Glycinylmethionine [periplasm] + H2O [cytosol] → ADP [cytosol] + L Glycinylmethionine [cytosol] + H+ [cytosol] + Phosphate [cytosol]
   Genes: (WP_027920247.1 and WP_027920250.1 and WP_079229625.1 and WP_079229629.1 and WP_079229630.1) or (WP_027920247.1 and WP_027920250.1 and WP_079229626.1 and WP_079229629.1 and WP_079229630.1) or (WP_027920247.1 and WP_027920250.1 and WP_079229628.1 and WP_079229629.1 and WP_079229630.1)

25. L Glycinilphenylalanin  Gly Phe  transport via ABC system  periplasm
   ATP [cytosol] + Glycylphenylalanine [periplasm] + H2O [cytosol] → ADP [cytosol] + Glycylphenylalanine [cytosol] + H+ [cytosol] + Phosphate [cytosol]
   Genes: (WP_027920247.1 and WP_027920250.1 and WP_079229625.1 and WP_079229629.1 and WP_079229630.1) or (WP_027920247.1 and WP_027920250.1 and WP_079229626.1 and WP_079229629.1 and WP_079229630.1) or (WP_027920247.1 and WP_027920250.1 and WP_079229628.1 and WP_079229629.1 and WP_079229630.1)

26. L Glycinylserine  Gly Ser  transport via ABC system  periplasm
   ATP [cytosol] + L glycinylserine [periplasm] + H2O [cytosol] → ADP [cytosol] + L glycinylserine [cytosol] + H+ [cytosol] + Phosphate [cytosol]
   Genes: (WP_027920247.1 and WP_027920250.1 and WP_079229625.1 and WP_079229629.1 and WP_079229630.1) or (WP_027920247.1 and WP_027920250.1 and WP_079229626.1 and WP_079229629.1 and WP_079229630.1) or (WP_027920247.1 and WP_027920250.1 and WP_079229628.1 and WP_079229629.1 and WP_079229630.1)

27. L Histidinylglycine  His Gly  transport via ABC system  periplasm
   ATP [cytosol] + H2O [cytosol] + L histidinylglycine [periplasm] → ADP [cytosol] + H+ [cytosol] + L histidinylglycine [cytosol] + Phosphate [cytosol]
   Genes: (WP_027920247.1 and WP_027920250.1 and WP_079229625.1 and WP_079229629.1 and WP_079229630.1) or (WP_027920247.1 and WP_027920250.1 and WP_079229626.1 and WP_079229629.1 and WP_079229630.1) or (WP_027920247.1 and WP_027920250.1 and WP_079229628.1 and WP_079229629.1 and WP_079229630.1)

28. L Histidinylhistidine  His His  transport via ABC system  periplasm
   ATP [cytosol] + H2O [cytosol] + L histidinylhistidine [periplasm] → ADP [cytosol] + H+ [cytosol] + L histidinylhistidine [cytosol] + Phosphate [cytosol]
   Genes: (WP_027920247.1 and WP_027920250.1 and WP_079229625.1 and WP_079229629.1 and WP_079229630.1) or (WP_027920247.1 and WP_027920250.1 and WP_079229626.1 and WP_079229629.1 and WP_079229630.1) or (WP_027920247.1 and WP_027920250.1 and WP_079229628.1 and WP_079229629.1 and WP_079229630.1)

29. L leucylleucine  leuleu  transport via ABC system  periplasm
   ATP [cytosol] + H2O [cytosol] + Leucylleucine [periplasm] → ADP [cytosol] + H+ [cytosol] + Leucylleucine [cytosol] + Phosphate [cytosol]
   Genes: (WP_027920247.1 and WP_027920250.1 and WP_079229625.1 and WP_079229629.1 and WP_079229630.1) or (WP_027920247.1 and WP_027920250.1 and WP_079229626.1 and WP_079229629.1 and WP_079229630.1) or (WP_027920247.1 and WP_027920250.1 and WP_079229628.1 and WP_079229629.1 and WP_079229630.1)

30. Phenylacetaldehyde transport via ABC system  periplasm
   ATP [cytosol] + H2O [cytosol] + Phenylacetaldehyde [periplasm] → ADP [cytosol] + H+ [cytosol] + Phenylacetaldehyde [cytosol] + Phosphate [cytosol]
   Genes: WP_079227960.1 or WP_079229978.1

31. Phenyl ethylamine transport via ABC system  periplasm
   ATP [cytosol] + H2O [cytosol] + Phenethylamine [periplasm] → ADP [cytosol] + H+ [cytosol] + Phenethylamine [cytosol] + Phosphate [cytosol]
   Genes: WP_079227960.1

32. Phosphate transport via ABC system  uptake  periplasm
   ATP [cytosol] + H2O [cytosol] + Diphosphate [periplasm] → ADP [cytosol] + H+ [cytosol] + Phosphate [cytosol] + Diphosphate [cytosol]
   Genes: (WP_027917054.1 and WP_079230304.1 and WP_079230305.1 and WP_079230630.1) or (WP_027918792.1 and WP_027918794.1 and WP_050437214.1 and WP_079228597.1)

33. Siroheme transport via ABC system  periplasm to cytosol
   ATP [cytosol] + H2O [cytosol] + Siroheme [periplasm] → ADP [cytosol] + H+ [cytosol] + Phosphate [cytosol] + Siroheme [cytosol]
   Genes: WP_079226493.1 and WP_079226495.1 and WP_079226496.1 and WP_192858707.1

34. Urea transport via ABC system (periplasm)
   ATP [cytosol] + H2O [cytosol] + Urea [periplasm] → ADP [cytosol] + H+ [cytosol] + Phosphate [cytosol] + Urea [cytosol]
   Genes: WP_060486116.1 and WP_079229882.1 and WP_079229884.1 and WP_192858672.1 and WP_416171802.1

35. Pentanesulfonate transport via ABC system  periplasm
   ATP [cytosol] + H2O [cytosol] + Pentanesulfonate [periplasm] → ADP [cytosol] + H+ [cytosol] + Pentanesulfonate [cytosol] + Phosphate [cytosol]
   Genes: (WP_027917620.1 and WP_027917621.1 and WP_079230424.1) or (WP_027917626.1 and WP_079230420.1 and WP_079230421.1)